Reactions with no subsystem in Enterococcus phoeniculicola ATCC BAA-412
Subsystem of AGORA 1.03 Enterococcus phoeniculicola ATCC BAA-412, a genome-scale metabolic model of Enterococcus phoeniculicola ATCC BAA-412. It holds 13 reactions and 25 genes.

reaction | equation | compartment | EC | gene rule | PMID
ATPS4: ATP synthase (four protons for one ATP) | ADP [cytosol] + 4 proton [extracellular space] + hydrogenphosphate [cytosol] → ATP [cytosol] + Water [cytosol] + 3 proton [cytosol] | several | - | (1158610.3.peg.2515 and 1158610.3.peg.2516 and 1158610.3.peg.2517 and 1158610.3.peg.2518 and 1158610.3.peg.2519 and 1158610.3.peg.2520 and 1158610.3.peg.2521 and 1158610.3.peg.2522) or (1158610.3.peg.2547 and 1158610.3.peg.2548 and 1158610.3.peg.2549 and 1158610.3.peg.2550 and 1158610.3.peg.2551 and 1158610.3.peg.2552 and 1158610.3.peg.2553 and 1158610.3.peg.2554) | -
CYTBD: cytochrome oxidase bd (ubiquinol-8: 2 protons) | 2 proton [cytosol] + 0.5 O2 [cytosol] + Ubiquinol-8 [cytosol] → Water [cytosol] + 2 proton [extracellular space] + Ubiquinone-8 [cytosol] | several | - | 1158610.3.peg.2752 and 1158610.3.peg.2753 | -
HYD1: hydrogenase (ubiquinone-8: 2 protons) | Hydrogen [cytosol] + 2 proton [cytosol] + Ubiquinone-8 [cytosol] → 2 proton [extracellular space] + Ubiquinol-8 [cytosol] | several | - | unknown genes and g.30366.CDS.651 and unknown genes | -
NADH5: NADH dehydrogenase (ubiquinone-8 ) | proton + Nicotinamide adenine dinucleotide - reduced + Ubiquinone-8 → Nicotinamide adenine dinucleotide + Ubiquinol-8 | cytosol | - | g.30366.CDS.633 or g.30366.CDS.895 or g.30366.CDS.2568 | -
NADH6: NADH dehydrogenase (ubiquinone-8 & 3.5 protons) | 4.5 proton [cytosol] + Nicotinamide adenine dinucleotide - reduced [cytosol] + Ubiquinone-8 [cytosol] → 3.5 proton [extracellular space] + Nicotinamide adenine dinucleotide [cytosol] + Ubiquinol-8 [cytosol] | several | 1.6.5.3 | g.30366.CDS.394 | -
NADH8: NADH dehydrogenase (demethylmenaquinone-8 & 2.8 protons) | 2-Demethylmenaquinone 8 [cytosol] + 3.8 proton [cytosol] + Nicotinamide adenine dinucleotide - reduced [cytosol] → 2-Demethylmenaquinol 8 [cytosol] + 2.8 proton [extracellular space] + Nicotinamide adenine dinucleotide [cytosol] | several | 1.6.5.3 | g.30366.CDS.394 | -
NADH9: NADH dehydrogenase (demethylmenaquinone-8 & 0 protons) | 2-Demethylmenaquinone 8 + proton + Nicotinamide adenine dinucleotide - reduced → 2-Demethylmenaquinol 8 + Nicotinamide adenine dinucleotide | cytosol | - | g.30366.CDS.633 or g.30366.CDS.895 or g.30366.CDS.2568 | -
NTRIR2x: nitrite Reductase (NADH) | 5 proton + 3 Nicotinamide adenine dinucleotide - reduced + Nitrite → 2 Water + 3 Nicotinamide adenine dinucleotide + Ammonium | cytosol | 1.7.1.15, 1.7.1.4 | 1158610.3.peg.3256 and 1158610.3.peg.3257 | -
NTRIR2y: Nitrite reductase (NADP) | 5 proton + 3 Nicotinamide adenine dinucleotide phosphate - reduced + Nitrite → 2 Water + 3 Nicotinamide adenine dinucleotide phosphate + Ammonium | cytosol | 1.7.1.4 | 1158610.3.peg.3256 and 1158610.3.peg.3257 | -
CYTBD2: cytochrome oxidase bd (menaquinol-8: 2 protons) | 2 proton [cytosol] + Menaquinol 8 [cytosol] + 0.5 O2 [cytosol] → Water [cytosol] + 2 proton [extracellular space] + Menaquinone 8 [cytosol] | several | - | 1158610.3.peg.2752 and 1158610.3.peg.2753 | -
NADH10: NADH dehydrogenase (menaquinone-8 & 0 protons) | proton + Menaquinone 8 + Nicotinamide adenine dinucleotide - reduced → Menaquinol 8 + Nicotinamide adenine dinucleotide | cytosol | - | g.30366.CDS.633 or g.30366.CDS.895 or g.30366.CDS.2568 | -
NADH7: NADH dehydrogenase (menaquinone-8 & 2 protons) | 3 proton [cytosol] + Menaquinone 8 [cytosol] + Nicotinamide adenine dinucleotide - reduced [cytosol] → 2 proton [extracellular space] + Menaquinol 8 [cytosol] + Nicotinamide adenine dinucleotide [cytosol] | several | 1.6.5.3 | g.30366.CDS.394 | -
biomass078 | 0.0079397 10-Formyltetrahydrofolate + 0.0079397 2-Demethylmenaquinone 8 + 0.0079397 5-Methyltetrahydrofolate + 0.0079397 acyl carrier protein + 0.0018061 Peptidoglycan polymer (n subunits) + 0.0079397 Adenosylcobalamin + 0.0018061 Anteisoheptadecanoyllipoteichoic acid (n=24), linked, unsubstituted + 0.0018061 Anteisoheptadecanoyllipoteichoic acid (n=24), linked, N-acetyl-D-glucosamine + 0.0018061 Anteisoheptadecanoyllipoteichoic acid (n=24), linked, D-alanine substituted + 0.0018061 Anteisoheptadecanoyllipoteichoic acid (n=24), linked, glucose substituted + 0.26756 L-alanine + 0.0079397 S-Adenosyl-L-methionine + 0.1934 L-argininium(1+) + 0.14833 L-asparagine + 0.14833 L-aspartate(1-) + 41.2914 ATP + 0.0079397 calcium(2+) + 0.0079397 Chloride + 0.0085871 cardiolipin (tetraoctadecanoyl, n-C18:0) + 0.0085871 cardiolipin (14-methyl-hexadecanoyl, anteiso-C17) + 0.0085871 cardiolipin (15-methyl-hexadecanoyl, iso-C17) + 0.0079397 Coenzyme A + 0.0079397 Co2+ + 0.026124 CTP + 0.0079397 Cu2+ + 0.056954 L-cysteine + 0.017096 dATP + 0.0097811 dCTP + 0.0097811 dGTP + DNA replication + 0.017096 dTTP + 0.0079397 Flavin adenine dinucleotide oxidized + 0.0079397 Fe2+ + 0.0079397 Fe3+ + 0.26101 L-glutamine + 0.26101 L-glutamate(1-) + 0.40933 Glycine + 0.0018061 glycerol teichoic acid (n=45), linked, unsubstituted + 0.0018061 glycerol teichoic acid (n=45), linked, D-ala substituted + 0.0018061 glycerol teichoic acid (n=45), linked, glucose substituted + 0.0079397 Reduced glutathione + 0.042403 GTP + 41.257 proton + 0.081948 L-histidine + 0.0018061 Isoheptadecanoyllipoteichoic acid (n=24), linked, unsubstituted + 0.0018061 Isoheptadecanoyllipoteichoic acid (n=24), linked, N-acetyl-D-glucosamine + 0.0018061 Isoheptadecanoyllipoteichoic acid (n=24), linked, D-alanine substituted + 0.0018061 Isoheptadecanoyllipoteichoic acid (n=24), linked, glucose substituted + 0.27043 L-isoleucine + 0.0079397 potassium + 0.34746 L-leucine + 0.3237 L-lysinium(1+) + 0.1135 L-methionine + 0.0079397 magnesium + 0.0079397 Mn2+ + 0.0079397 Menaquinone 8 + 0.0079397 Nicotinamide adenine dinucleotide + 0.0079397 Nicotinamide adenine dinucleotide phosphate + 0.0085871 phosphatidylethanolamine (dioctadecanoyl, n-C18:0) + 0.0085871 Phosphatidylethanolamine (14-methyl-hexadecanoyl, anteiso-C17) + 0.0085871 Phosphatidylethanolamine (15-methyl-hexadecanoyl, iso-C17) + 0.0085871 Phosphatidylglycerol (dioctadecanoyl, n-C18:0) + 0.0085871 Phosphatidylglycerol (14-methyl-hexadecanoyl, anteiso-C17) + 0.0085871 Phosphatidylglycerol (15-methyl-hexadecanoyl, iso-C17) + 0.17619 L-phenylalanine + 0.0079397 Protoheme + 0.16103 L-proline + Protein biosynthesis + 0.0079397 Putrescine + 0.0079397 Pyridoxal 5-phosphate + 0.0079397 Ubiquinone-8 + 0.0079397 Riboflavin + RNA transcription + 0.21675 L-serine + 0.0079397 Siroheme + 0.0079397 sulfate + 0.0079397 Spermidine + 0.0018061 Stearoyllipoteichoic acid (n=24), linked, unsubstituted + 0.0018061 Stearoyllipoteichoic acid (n=24), linked, N-acetyl-D-glucosamine + 0.0018061 Stearoyllipoteichoic acid (n=24), linked, D-alanine substituted + 0.0018061 Stearoyllipoteichoic acid (n=24), linked, glucose substituted + 0.0018061 minor teichoic acid (acetylgalactosamine glucose phosphate, n=30) + 0.0079397 5,6,7,8-Tetrahydrofolate + 0.0079397 Thiamine diphosphate + 0.18684 L-threonine + 0.054496 L-tryptophan + 0.11104 L-tyrosine + 0.0018061 Undecaprenyl diphosphate + 0.028225 UTP + 0.30772 L-valine + 0.0079397 Zinc → 0.0072242 Peptidoglycan polymer (n-1 subunits) + 41.257 ADP + 0.0079397 apoprotein + Produced biomass + 0.0079397 Cobinamide + 0.0079397 5,6-Dimethylbenzimidazole + 45.354 Water + 41.2491 hydrogenphosphate + 0.1849 Diphosphate | cytosol | - | - | -

Genes: 1158610.3.peg.2515, 1158610.3.peg.2516, 1158610.3.peg.2517, 1158610.3.peg.2518, 1158610.3.peg.2519, 1158610.3.peg.2520, 1158610.3.peg.2521, 1158610.3.peg.2522, 1158610.3.peg.2547, 1158610.3.peg.2548, 1158610.3.peg.2549, 1158610.3.peg.2550, 1158610.3.peg.2551, 1158610.3.peg.2552, 1158610.3.peg.2553, 1158610.3.peg.2554, 1158610.3.peg.2752, 1158610.3.peg.2753, g.30366.CDS.651, g.30366.CDS.633, g.30366.CDS.895, g.30366.CDS.2568, g.30366.CDS.394, 1158610.3.peg.3256, 1158610.3.peg.3257